EMBL GEMs Tyzzerella nexilis DSM 1787: NAD Metabolism
Organism: Tyzzerella nexilis DSM 1787
6 reactions and 3 genes.
The model file names no subsystems; reactions are grouped by the subsystem or pathway that their identifiers have in BiGG, VMH, KEGG or MetaCyc, so a group may be only a fragment of its pathway.

1. Nicotinate-mononucleotide adenylyltransferase, EC 6.3.5.1
   ATP + Deamino-NAD+ + L-Glutamine + H2O → AMP + L-Glutamate + H+ + Nicotinamide adenine dinucleotide + Diphosphate  (cytosol)
   Genes: AC6I4R_RS06820 [WP_004614079_1]

2. Nicotinamide ribonucleotide phosphohydrolase, EC 3.1.3.5
   H2O + NMN → Phosphate + N Ribosylnicotinamide C11H15N2O5  (cytosol)
   Genes: AC6I4R_RS00105 [WP_004613306_1]

3. Purine nucleoside phosphorylase, EC 2.4.2.1
   Phosphate + N Ribosylnicotinamide C11H15N2O5 ⇌ H+ + Nicotinamide + Alpha-D-Ribose 1-phosphate  (cytosol)
   Genes: AC6I4R_RS00100 [WP_004613305_1]

4. Nucleotide phosphatase, EC 2.4.2.1
   H+ + Nicotinate + Alpha-D-Ribose 1-phosphate → Phosphate + Nicotinate D-ribonucleoside  (cytosol)
   Genes: AC6I4R_RS00100 [WP_004613305_1]

5. Nicotinate D-ribonucleotide synthase (ATP), EC 2.7.1.173
   ATP + Nicotinate D-ribonucleoside → ADP + H+ + Nicotinate D-ribonucleotide  (cytosol)

6. 5'-nucleotidase, EC 3.1.3.5
   H2O + Nicotinate D-ribonucleotide → Phosphate + Nicotinate D-ribonucleoside  (cytosol)
   Genes: AC6I4R_RS00105 [WP_004613306_1]